One subsystem of reduced_model_S30 (LewisLabUCSD/iCHO3K), a genome-scale metabolic model of an organism or community that the file does not name: 5 reactions and 9 genes.

1. beta-glucuronidase, lysosomal
   h2o + hyaluronan => d-glucuronate + hyaluronan degradation product 1  (lysosome)
   Genes: Gusb or Hyal3

2. beta-N-acetylhexosaminidase, lysosomal
   h2o + hyaluronan degradation product 1 => n-acetyl-d-glucosamine + hyaluronan biosynthesis, precursor 1  (lysosome)
   Genes: Hexa or (Hexa and LOC100756663 and LOC100756951 and LOC100766960)

3. beta-glucuronidase, lysosomal
   2 h2o + hyaluronan biosynthesis, precursor 1 => n-acetyl-d-glucosamine + d-glucuronate  (lysosome)
   Genes: Gusb

4. hyaluronan synthase
   udp-d-glucuronate [cytosol] + udp-n-acetyl-d-glucosamine [cytosol] => 2 H+ [cytosol] + 2 udp c9h11n2o12p2 [cytosol] + hyaluronan biosynthesis, precursor 1 [extracellular space]
   Genes: Has2 or Has3 or LOC113833756

5. hyaluronan synthase
   udp-d-glucuronate [cytosol] + udp-n-acetyl-d-glucosamine [cytosol] + hyaluronan biosynthesis, precursor 1 [extracellular space] => 2 H+ [cytosol] + 2 udp c9h11n2o12p2 [cytosol] + hyaluronan [extracellular space]
   Genes: Has2 or Has3 or LOC113833756

Subsystem: HYALURONAN METABOLISM